Cardiolipin Biosynthesis CL(18:0/18:1(9Z)/18:1(9Z)/20:4(8Z,11Z,14Z,17Z)) (SMP0084463, PW085481)

Organism: Caenorhabditis elegans
Category: Metabolite Pathway / Metabolic

Summary
Cardiolipin (CL) is an important component of the inner mitochondrial membrane where it constitutes about 20% of the total lipid composition. It is essential for the optimal function of numerous enzymes that are involved in mitochondrial energy metabolism (Wikipedia). Cardiolipin biosynthesis occurs mainly in the mitochondria, but there also exists an alternative synthesis route for CDP-diacylglycerol that takes place in the endoplasmic reticulum. This second route may supplement this pathway. All membrane-localized enzymes are coloured dark green in the image. First, dihydroxyacetone phosphate (or glycerone phosphate) from glycolysis is used by the cytosolic enzyme glycerol-3-phosphate dehydrogenase [NAD(+)] to synthesize sn-glycerol 3-phosphate. Second, the mitochondrial outer membrane enzyme glycerol-3-phosphate acyltransferase esterifies an acyl-group to the sn-1 position of sn-glycerol 3-phosphate to form 1-acyl-sn-glycerol 3-phosphate (lysophosphatidic acid or LPA). Third, the enzyme 1-acyl-sn-glycerol-3-phosphate acyltransferase converts LPA into phosphatidic acid (PA or 1,2-diacyl-sn-glycerol 3-phosphate) by esterifying an acyl-group to the sn-2 position of the glycerol backbone. PA is then transferred to the inner mitochondrial membrane to continue cardiolipin synthesis. Fourth, magnesium-dependent phosphatidate cytidylyltransferase catalyzes the conversion of PA into CDP-diacylglycerol. Fifth, CDP-diacylglycerol--glycerol-3-phosphate 3-phosphatidyltransferase synthesizes phosphatidylglycerophosphate (PGP). Sixth, phosphatidylglycerophosphatase and protein-tyrosine phosphatase dephosphorylates PGP to form phosphatidylglycerol (PG). Last, cardiolipin synthase catalyzes the synthesis of cardiolipin by transferring a phosphatidyl group from a second CDP-diacylglycerol to PG.

Proteins
Probable glycerol-3-phosphate dehydrogenase 2 (gpdh-2, P34517); Probable cardiolipin synthase (CMP-forming) (crls-1, O01916); Uncharacterized protein (F13D11.3, Q19388); CDP-diacylglycerol--glycerol-3-phosphate 3-phosphatidyltransferase (pgs-1, Q9BL79); Phosphatidate cytidylyltransferase (cdgs-1, P53439); Putative 1-acyl-sn-glycerol-3-phosphate acyltransferase acl-1 (acl-1, Q93841); Probable glycerol-3-phosphate acyltransferase, mitochondrial (acl-6, Q22949)

Metabolites
CDP-DG(18:0/18:1(9Z)); CDP-DG(18:1(9Z)/20:4(8Z,11Z,14Z,17Z)); CL(18:0/18:1(9Z)/18:1(9Z)/20:4(8Z,11Z,14Z,17Z)); Coenzyme A; Cytidine monophosphate; Cytidine triphosphate; Dihydroxyacetone phosphate; Glycerol 3-phosphate; Hydrogen Ion; LPA(18:0/0:0); NAD; NADH; Oleoyl-CoA; PA(18:0/18:1(9Z)); PG(18:0/18:1(9Z)); PGP(18:0/18:1(9Z)); Phosphate; Pyrophosphate; Stearoyl-CoA; Water

Reactions and transport
1. NADH + Dihydroxyacetone phosphate + Hydrogen Ion => NAD + Glycerol 3-phosphate; catalyst: Glycerol-3-phosphate dehydrogenase [NAD(+)], cytoplasmic (gpdh-2)
2. Stearoyl-CoA + Glycerol 3-phosphate => Coenzyme A + LPA(18:0/0:0); catalyst: Probable glycerol-3-phosphate acyltransferase, mitochondrial (acl-6)
3. LPA(18:0/0:0) + Oleoyl-CoA => Coenzyme A + PA(18:0/18:1(9Z)); catalyst: Putative 1-acyl-sn-glycerol-3-phosphate acyltransferase acl-1 (acl-1)
4. Transport: PA(18:0/18:1(9Z)) [Mitochondrial Outer Membrane] => PA(18:0/18:1(9Z)) [Mitochondrial Inner Membrane]
5. Cytidine triphosphate + PA(18:0/18:1(9Z)) => CDP-DG(18:0/18:1(9Z)) + Pyrophosphate; catalyst: Phosphatidate cytidylyltransferase (cdgs-1); EC 2.7.7.41
6. CDP-DG(18:0/18:1(9Z)) + Glycerol 3-phosphate => Cytidine monophosphate + PGP(18:0/18:1(9Z)); catalyst: CDP-diacylglycerol--glycerol-3-phosphate 3-phosphatidyltransferase (pgs-1); EC 2.7.8.5
7. Water + PGP(18:0/18:1(9Z)) => PG(18:0/18:1(9Z)) + Phosphate; catalyst: Uncharacterized protein (F13D11.3)
8. PG(18:0/18:1(9Z)) + CDP-DG(18:1(9Z)/20:4(8Z,11Z,14Z,17Z)) => Cytidine monophosphate + CL(18:0/18:1(9Z)/18:1(9Z)/20:4(8Z,11Z,14Z,17Z)); catalyst: Probable cardiolipin synthase (CMP-forming) (crls-1)

Linked pathways
Glycolysis via Dihydroxyacetone phosphate

References
PMID 22409430, PMID 28978773, PMID 26121959, PMID 7906398, PMID 9851916, PMID 24449268